AGORA2 Streptococcus agalactiae GB00115: Arginine and proline metabolism
Organism: Streptococcus agalactiae GB00115
19 reactions and 25 genes.

1. 1-Pyrroline-4-hydroxy-2-carboxylate aminohydrolase (decyclizing), EC 3.5.4.22
   1-Pyrroline-4-hydroxy-2-carboxylate + H2O + H+ <=> 2,5-Dioxopentanoate + Ammonium  (cytosol)
   Genes: SAG0312_RS114555

2. 5-deoxyadenosine nuclosidase
   5-Deoxyadenosine + H2O => 5-deoxyribose + Adenine  (cytosol)

3. Adenosylmethionine Decarboxylase, EC 4.1.1.50
   S-Adenosyl-L-methionine + H+ => S-Adenosylmethioninamine + CO2  (cytosol)

4. L-Arginine:glycine amidinotransferase
   4-Aminobutanoate + L-arginine <=> 4-Guanidinobutanoate + Ornithine  (cytosol)
   Genes: fsa [WP_000873297.1] or SAG0312_RS111575 or SAG0312_RS111935

5. ornithine transaminase, EC 2.6.1.13
   2-Oxoglutarate + Ornithine => L-Glutamate 5-semialdehyde + L-glutamate  (cytosol)

6. Glutamate-5-semialdehyde dehydrogenase, reversible, EC 1.2.1.41
   L-Glutamate 5-phosphate + H+ + NADPH <=> L-Glutamate 5-semialdehyde + NADP+ + phosphate  (cytosol)
   Genes: 1154903.3.1800.peg

7. glutamate 5-kinase, EC 2.7.2.11
   ATP + L-glutamate => ADP + L-Glutamate 5-phosphate  (cytosol)
   Genes: 1154903.3.1801.peg

8. Arginine deiminase, EC 3.5.3.6
   L-arginine + H2O => L-citrulline + Ammonium  (cytosol)
   Genes: (SAG0312_RS117570 or arcA [WP_000194839.1]) or (SAG0312_RS117570 or arcA [WP_000194839.1])

9. Carbamate kinase, EC 2.7.2.2
   ATP + CO2 + Ammonium <=> ADP + Carbamoyl phosphate + 2 H+  (cytosol)
   Genes: WP_000237850.1 or WP_001074356.1 or SAG0312_RS117840 or SAG0312_RS117555

10. N-acetylornithine carbamoyltransferase, EC 2.1.3.9
   N(2)-acetyl-L-ornithine + Carbamoyl phosphate => N-Acetyl-L-citrulline + phosphate  (cytosol)
   Genes: WP_001203826.1 or SAG0312_RS111320 or WP_000141859.1

11. Creatinine iminohydrolase
   creatinine + H2O + H+ <=> N-Methylhydantoin + Ammonium  (cytosol)
   Genes: SAG0312_RS114545

12. L-Erythro-4-Hydroxyglutamate:2-Oxoglutarate Aminotransferase, EC 2.6.1.1
   2-Oxoglutarate + erythro-4-hydroxy-L-glutamate(1-) => 4-hydroxy-2-oxoglutarate(2-) + L-glutamate  (cytosol)
   Genes: SAG0312_RS117075 or WP_000221828.1

13. 2-dehydro-3-deoxy-phosphogluconate aldolase, EC 4.1.2.14
   4-hydroxy-2-oxoglutarate(2-) <=> glyoxylate + Pyruvate  (cytosol)
   Genes: ((SAG0312_RS113780 or SAG0312_RS111715) and (SAG0312_RS113780 or SAG0312_RS111715)) or (SAG0312_RS113780 or SAG0312_RS111715)

14. gamma-glutamyl-gamma aminobutyric acid dehydrogenase, EC 1.2.1.-
   gamma-glutamyl-gamma-butyraldehyde + H2O + NADP+ <=> gamma-glutamyl-gamma aminobutyric acid + 2 H+ + NADPH  (cytosol)
   Genes: WP_000542446.1 or SAG0312_RS118425

15. Gamma-glutamyl-gamma aminobutyric acid dehydrogenase, NAD, EC 1.2.1.-
   gamma-glutamyl-gamma-butyraldehyde + H2O + NAD+ <=> gamma-glutamyl-gamma aminobutyric acid + 2 H+ + NADH  (cytosol)
   Genes: SAG0312_RS118425 or WP_000542446.1

16. methylthioadenosine nucleosidase, EC 3.2.2.16
   5-Methylthioadenosine + H2O => 5-Methylthio-D-ribose + Adenine  (cytosol)
   Genes: SAG0312_RS116505 and SAG0312_RS116505

17. L-ProlineNADP+ 5-oxidoreductase, EC 1.5.1.2
   NADP+ + L-proline <=> 1-Pyrroline-5-carboxylate + 2 H+ + NADPH  (cytosol)
   Genes: WP_001869147.1 or SAG0312_RS112400

18. L-ProlineNAD+ 5-Oxidoreductase, EC 1.5.1.2, 1.5.99.8
   NAD+ + L-proline => 1-Pyrroline-5-carboxylate + 2 H+ + NADH  (cytosol)
   Genes: SAG0312_RS112400 or WP_001869147.1

19. Succinylarginine dihydrolase, EC 2.6.1.69
   2 H2O + 2 H+ + N2-Succinyl-L-arginine => CO2 + 2 Ammonium + N2-Succinyl-L-ornithine  (cytosol)
   Genes: arcA [WP_000194839.1] or SAG0312_RS117570

Genes: SAG0312_RS114555, WP_001203826.1, SAG0312_RS111320, WP_000141859.1, fsa, SAG0312_RS111575, SAG0312_RS111935, SAG0312_RS117570, arcA, WP_000237850.1, WP_001074356.1, SAG0312_RS117840, SAG0312_RS117555, SAG0312_RS114545, SAG0312_RS113780, SAG0312_RS111715, SAG0312_RS117075, WP_000221828.1, 1154903.3.1800.peg, WP_000542446.1, SAG0312_RS118425, 1154903.3.1801.peg, SAG0312_RS116505, WP_001869147.1, SAG0312_RS112400